1033744.3 (emmamglass/ProbioticsAndWomensHealth): Vitamin B6 metabolism
Organism: Peptoniphilus senegalensis JC140
3 reactions and 2 genes.
The model file names no subsystems; reactions are grouped by the subsystem or pathway that their identifiers have in BiGG, VMH, KEGG or MetaCyc, so a group may be only a fragment of its pathway.
The model names genes by KEGG entries, such as rhj:HZY79_12550. These are probably homologs, not this organism's own genes.

1. NAD-dependent threonine 4-phosphate dehydrogenase (rxn03951_c), EC 1.1.1.262
   4-(Phosphonooxy)-threonine + NAD <-> 2-Amino-3-oxo-4-phosphonooxybutyrate + NADH + H+  (cytosol)
   Genes: rhj:HZY79_12550

2. rxn05116 (rxn05116_c)
   H+ + 2-Amino-3-oxo-4-phosphonooxybutyrate -> 3-Amino-2-oxopropyl phosphate + CO2  (cytosol)
   Genes: rhj:HZY79_12550

3. O-Phospho-4-hydroxy-L-threonine phospho-lyase (adding water) (rxn03446_c), EC 4.2.3.1
   H2O + 4-(Phosphonooxy)-threonine -> 4-Hydroxy-L-threonine + Phosphate  (cytosol)
   Genes: phar:NCTC13077_01332